One subsystem of GCA_900537995.1 (dienerlab/2026_strain_course), a genome-scale metabolic model of an organism or community that the file does not name: 3 reactions and 2 genes.

1. Formate:tetrahydrofolate ligase (ADP-forming), EC 6.3.4.3
   ATP + Formate + Tetrahydrofolate → Phosphate + ADP + 10-Formyltetrahydrofolate  (cytosol)
   Genes: LR027880_1_1938
   KEGG R00943; MetaNetX MNXR99672

2. 5,10-Methenyltetrahydrofolate 5-hydrolase(decyclizing), EC 3.5.4.9
   H2O + 5-10-Methenyltetrahydrofolate ⇌ H+ + 10-Formyltetrahydrofolate  (cytosol)
   Genes: LR027880_1_1075
   KEGG R01655; MetaNetX MNXR101748

3. 5,10-methylenetetrahydrofolate:NADP+ oxidoreductase, EC 1.5.1.5
   NADP + 5-10-Methylenetetrahydrofolate ⇌ NADPH + 5-10-Methenyltetrahydrofolate  (cytosol)
   Genes: LR027880_1_1075
   KEGG R01220; MetaNetX MNXR101749

Genes: LR027880_1_1938, LR027880_1_1075

Subsystem: LWP-GS